AGORA2 Helicobacter pylori B38: NAD metabolism
Organism: Helicobacter pylori B38
15 reactions and 12 genes.
Reactions are grouped by the subsystem they have in other AGORA2 strains.

1. L-aspartate oxidase (ASPO5), EC 1.4.3.16
   L-aspartate + Fumarate → H+ + Iminoaspartate + Succinate  (cytoplasm)

2. quinolinate synthase (QULNS), EC 4.1.99.-
   Dihydroxyacetone phosphate + Iminoaspartate → 2 H2O + phosphate + quinolinate(2-)  (cytoplasm)
   Genes: 592205.3.1334.peg

3. Nicotinate-Nucleotide Diphosphorylase (Carboxylating) (NNDPR), EC 2.4.2.19
   2 H+ + 5-Phospho-alpha-D-ribose 1-diphosphate + quinolinate(2-) → CO2 + Nicotinate D-ribonucleotide + Diphosphate  (cytoplasm)
   Genes: 592205.3.1333.peg

4. Nicotinate-Nucleotide Adenylyltransferase (NNATr), EC 2.7.7.1, 2.7.7.18
   ATP + H+ + Nicotinate D-ribonucleotide → Deamino-NAD+ + Diphosphate  (cytoplasm)
   Genes: 592205.3.1305.peg

5. NAD synthase (nh3) (NADS1), EC 6.3.1.5, 6.3.5.1
   ATP + Deamino-NAD+ + Ammonium → AMP + H+ + NAD+ + Diphosphate  (cytoplasm)
   Genes: 592205.3.335.peg

6. Deamino-NAD+ Nucleotidohydrolase (r0584), EC 3.6.1.9
   Deamino-NAD+ + H2O ⇌ AMP + 2 H+ + Nicotinate D-ribonucleotide  (cytoplasm)
   Genes: WP_000708968.1

7. Nicotinate-nucleotide dimethylbenzimidazole phosphoribosyltransferase (NNDMBRT), EC 2.4.2.21
   5,6-Dimethylbenzimidazole + Nicotinate D-ribonucleotide → N1-(5-Phospho-alpha-D-ribosyl)-5,6-dimethylbenzimidazole + H+ + Nicotinate  (cytoplasm)

8. NAPRTase (NAPRT), EC 2.4.2.11
   H+ + Nicotinate + 5-Phospho-alpha-D-ribose 1-diphosphate → Nicotinate D-ribonucleotide + Diphosphate  (cytoplasm)
   Genes: WP_000559425.1

9. nucleotide phosphatase (NP1_r), EC 2.4.2.1
   H+ + Nicotinate + alpha-D-Ribose 1-phosphate ⇌ Nicotinate D-ribonucleoside + phosphate  (cytoplasm)
   Genes: HELPY_RS05570 or WP_000725325.1 or WP_000187696.1

10. NAD diphosphatase (NADDP), EC 3.6.1.22, 3.6.1.9
   H2O + NAD+ → AMP + 2 H+ + NMN  (cytoplasm)
   Genes: WP_000708968.1

11. nicotinamide-nucleotide adenylyltransferase (NMNAT), EC 2.7.7.1, 2.7.7.18
   ATP + H+ + NMN → NAD+ + Diphosphate  (cytoplasm)
   Genes: HELPY_RS06395

12. NMN phosphatase (NMNPH), EC 3.1.3.2
   ADP + H+ + NMN → ATP + N-Ribosylnicotinamide  (cytoplasm)
   Genes: HELPY_RS01815

13. Purine-Nucleoside Phosphorylase (PNP), EC 2.4.2.-, 2.4.2.1
   phosphate + N-Ribosylnicotinamide ⇌ H+ + Nicotinamide + alpha-D-Ribose 1-phosphate  (cytoplasm)
   Genes: HELPY_RS05570 or WP_000725325.1 or WP_000187696.1

14. NAD Kinase (NADK), EC 2.7.1.23
   ATP + NAD+ → ADP + H+ + NADP+  (cytoplasm)
   Genes: HELPY_RS07380

15. NAD kinase (dTTP) (NADK2), EC 2.7.1.23
   dTTP + NAD+ → dTDP + H+ + NADP+  (cytoplasm)
   Genes: HELPY_RS07380

Genes: WP_000708968.1, HELPY_RS07380, 592205.3.335.peg, WP_000559425.1, HELPY_RS06395, HELPY_RS01815, 592205.3.1305.peg, 592205.3.1333.peg, HELPY_RS05570, WP_000725325.1, WP_000187696.1, 592205.3.1334.peg